Glyoxylate and dicarboxylate metabolism in Arabidopsis thaliana
Subsystem of 2018-23-05-mb-genC3 (MaryAnnBlaetke/CBM_C3_C4_Metabolism), a genome-scale metabolic model of Arabidopsis thaliana. It holds 7 reactions and 19 genes.
The model file names no subsystems; reactions are grouped by the subsystem or pathway that their identifiers have in BiGG, VMH, KEGG or MetaCyc, so a group may be only a fragment of its pathway.

- O2, oxygen + Ribulose 1,5-bisphosphate => 2 H+, proton + 3-Phosphoglycerate + 2-Phosphoglycolate in the chloroplast. RuBisCO (EC 4.1.1.39), encoded by (rbcL or AT2G07732) and (RBCS1B or RBCS2B or RBCS1A or RBCS3B).
- 2 Reduced ferredoxin + Glutamine + 2 H+, proton + alpha-Ketoglutarate, 2-Oxoglutarate => 2 Oxidized ferredoxin + 2 Glutamate in the chloroplast. Glu synthase (FeS-Fd) (EC 1.4.7.1), encoded by GLU1 or GLU2.
- H2O, water + 2-Phosphoglycolate => Glycolate + Orthophosphate in the chloroplast. PGCA phosphorylase (EC 3.1.3.18), encoded by PGLP1 or AT5G36790 or PGLP2 or AT2G33255.
- Glycolate + O2, oxygen => Glyoxylate + Hydrogen peroxide in the chloroplast. GCA oxidase (EC 1.1.3.15), encoded by GOX1 or GOX2.
- Glycolate + O2, oxygen => Glyoxylate + Hydrogen peroxide in the peroxisome. GCA oxidase (EC 1.1.3.15), encoded by GOX1 or GOX2 or HAOX2 or GOX3 or HAOX1.
- Isocitrate => Glyoxylate + Succinate in the peroxisome. iCit lyase (EC 4.1.3.1), encoded by ICL.
- CO2, carbon dioxide + NADH => Formate + NAD+ in the chloroplast. For dehydrogenase (EC 1.2.1.2), encoded by FDH.

Genes: rbcL, AT2G07732, RBCS1B, RBCS2B, RBCS1A, RBCS3B, PGLP1, AT5G36790, PGLP2, AT2G33255, GOX1, GOX2, HAOX2, GOX3, HAOX1, ICL, FDH, GLU1, GLU2